Beta oxidation of even-chain fatty acids (mitochondrial) in Homo sapiens
Subsystem of blankName (saracardoso/Metabolic_Models), a genome-scale metabolic model of Homo sapiens. It holds 59 reactions and 13 genes.

- docosanoyl-CoA + FAD → (2E)-docosenoyl-CoA + FADH2 in the mitochondria. MAR03107 (EC 1.3.8.7, 1.3.8.8, 1.3.8.9, 1.3.99.-), encoded by ACADVL or ACADL or ACADM or ACAD9.
- (2E)-docosenoyl-CoA + H2O → 3-hydroxydocosanoyl-CoA in the mitochondria. MAR03108 (EC 4.2.1.17), encoded by HADHA and EHHADH and ECHS1.
- 3-hydroxydocosanoyl-CoA + NAD+ → 3-oxodocosanoyl-CoA + H+ + NADH in the mitochondria. MAR03109 (EC 1.1.1.35, 1.1.1.211), encoded by HSD17B10 and HADHA and HADH.
- 3-oxodocosanoyl-CoA + CoA → acetyl-CoA + eicosanoyl-CoA in the mitochondria. MAR03110 (EC 2.3.1.16, 1.1.1.211), encoded by HADHA and HADHB and ACAA2.
- eicosanoyl-CoA + FAD → (2E)-eicosenoyl-CoA + FADH2 in the mitochondria. MAR03111 (EC 1.3.8.7, 1.3.8.8, 1.3.8.9, 1.3.99.-), encoded by ACADVL or ACADL or ACADM or ACAD9.
- (2E)-eicosenoyl-CoA + H2O → 3-hydroxyeicosanoyl-CoA in the mitochondria. MAR03112 (EC 4.2.1.17), encoded by HADHA and EHHADH and ECHS1.
- 3-hydroxyeicosanoyl-CoA + NAD+ → 3-oxoeicosanoyl-CoA + H+ + NADH in the mitochondria. MAR03113 (EC 1.1.1.35, 1.1.1.211), encoded by HSD17B10 and HADHA and HADH.
- 3-oxoeicosanoyl-CoA + CoA → acetyl-CoA + stearoyl-CoA in the mitochondria. MAR03114 (EC 2.3.1.16, 1.1.1.211), encoded by HADHA and HADHB and ACAA2.
- FAD + stearoyl-CoA → (2E)-octadecenoyl-CoA + FADH2 in the mitochondria. MAR03115 (EC 1.3.8.7, 1.3.8.8, 1.3.8.9, 1.3.99.-), encoded by ACADVL or ACADL or ACADM or ACAD9.
- (2E)-octadecenoyl-CoA + H2O → 3-hydroxyoctadecanoyl-CoA in the mitochondria. MAR03116 (EC 4.2.1.17), encoded by HADHA and EHHADH and ECHS1.
- 3-hydroxyoctadecanoyl-CoA + NAD+ → 3-oxooctadecanoyl-CoA + H+ + NADH in the mitochondria. MAR03117 (EC 1.1.1.35, 1.1.1.211), encoded by HSD17B10 and HADHA and HADH.
- 3-oxooctadecanoyl-CoA + CoA → acetyl-CoA + palmitoyl-CoA in the mitochondria. MAR03118 (EC 2.3.1.16, 1.1.1.211), encoded by HADHA and HADHB and ACAA2.
- FAD + palmitoyl-CoA → (2E)-hexadecenoyl-CoA + FADH2 in the mitochondria. MAR03121 (EC 1.3.8.7, 1.3.8.8, 1.3.8.9, 1.3.99.-), encoded by ACADVL or ACADL or ACADM or ACAD9. PMID 13295225, 1540149. Closed in the default model.
- (2E)-hexadecenoyl-CoA + H2O → (S)-3-hydroxyhexadecanoyl-CoA in the mitochondria. MAR03122 (EC 4.2.1.17), encoded by HADHA and EHHADH and ECHS1. PMID 8012501, 8188243, 1550553.
- (S)-3-hydroxyhexadecanoyl-CoA + NAD+ → 3-oxopalmitoyl-CoA + H+ + NADH in the mitochondria. MAR03123 (EC 1.1.1.35, 1.1.1.211), encoded by HSD17B10 and HADHA and HADH. PMID 10231530, 10329704, 1550553, 1651711, 7150615, 8188243, 8687463, 9553139.
- 3-oxopalmitoyl-CoA + CoA → acetyl-CoA + myristoyl-CoA in the mitochondria. MAR03125 (EC 2.3.1.16, 1.1.1.211), encoded by HADHA and HADHB and ACAA2. PMID 10706581, 1121274, 1679347, 3194209, 6378901, 8241273.
- FAD + myristoyl-CoA → (2E)-tetradecenoyl-CoA + FADH2 in the mitochondria. MAR03128 (EC 1.3.8.7, 1.3.8.8, 1.3.8.9, 1.3.99.-), encoded by ACADVL or ACADL or ACADM or ACAD9. PMID 13295225, 1540149. Closed in the default model.
- (2E)-tetradecenoyl-CoA + H2O → (S)-3-hydroxytetradecanoyl-CoA in the mitochondria. MAR03129 (EC 4.2.1.17), encoded by HADHA and EHHADH and ECHS1. PMID 8012501, 8188243, 1550553.
- (S)-3-hydroxytetradecanoyl-CoA + NAD+ → 3-oxotetradecanoyl-CoA + H+ + NADH in the mitochondria. MAR03130 (EC 1.1.1.35, 1.1.1.211), encoded by HSD17B10 and HADHA and HADH. PMID 10231530, 10329704, 1550553, 1651711, 7150615, 8188243, 8687463, 9553139, 1550553.
- 3-oxotetradecanoyl-CoA + CoA → acetyl-CoA + lauroyl-CoA in the mitochondria. MAR03132 (EC 2.3.1.16, 1.1.1.211), encoded by HADHA and HADHB and ACAA2. PMID 1121274, 1679347, 3194209, 6378901, 8241273, 1550553.
- FAD + lauroyl-CoA → (2E)-dodecenoyl-CoA + FADH2 in the mitochondria. MAR03135 (EC 1.3.8.7, 1.3.8.8, 1.3.8.9, 1.3.99.-), encoded by ACADVL or ACADL or ACADM or ACAD9. PMID 13295225, 1540149. Closed in the default model.
- (2E)-dodecenoyl-CoA + H2O → (S)-3-hydroxydodecanoyl-CoA in the mitochondria. MAR03136 (EC 4.2.1.17), encoded by HADHA and EHHADH and ECHS1. PMID 8012501, 8188243, 13295248.
- (S)-3-hydroxydodecanoyl-CoA + NAD+ → 3-oxododecanoyl-CoA + H+ + NADH in the mitochondria. MAR03137 (EC 1.1.1.35, 1.1.1.211), encoded by HSD17B10 and HADHA and HADH. PMID 10231530, 10329704, 1550553, 1651711, 7150615, 8188243, 8687463, 9553139, 8687463.
- 3-oxododecanoyl-CoA + CoA → acetyl-CoA + decanoyl-CoA in the mitochondria. MAR03139 (EC 2.3.1.16, 1.1.1.211), encoded by HADHA and HADHB and ACAA2. PMID 1121274, 1679347, 3194209, 6378901, 8241273, 1550553.
- decanoyl-CoA + FAD → (2E)-decenoyl-CoA + FADH2 in the mitochondria. MAR03142 (EC 1.3.8.7, 1.3.99.-), encoded by ACADM or ACAD9. PMID 13295225, 3597357. Closed in the default model.
- (2E)-decenoyl-CoA + H2O → (S)-hydroxydecanoyl-CoA in the mitochondria. MAR03143 (EC 4.2.1.17), encoded by HADHA and EHHADH and ECHS1. PMID 8012501, 8188243, 13295248.
- (S)-hydroxydecanoyl-CoA + NAD+ → 3-oxodecanoyl-CoA + H+ + NADH in the mitochondria. MAR03144 (EC 1.1.1.35, 1.1.1.211), encoded by HSD17B10 and HADHA and HADH. PMID 10231530, 10329704, 1550553, 1651711, 7150615, 8188243, 8687463, 9553139, 8687463.
- 3-oxodecanoyl-CoA + CoA → acetyl-CoA + octanoyl-CoA in the mitochondria. MAR03146 (EC 2.3.1.16, 1.1.1.211), encoded by HADHA and HADHB and ACAA2. PMID 1121274, 1679347, 3194209, 6378901, 8241273, 1550553.
- FAD + octanoyl-CoA → (2E)-octenoyl-CoA + FADH2 in the mitochondria. MAR03149 (EC 1.3.8.7, 1.3.99.-), encoded by ACADM or ACAD9. PMID 13295225, 3597357. Closed in the default model.
- (2E)-octenoyl-CoA + H2O → (S)-hydroxyoctanoyl-CoA in the mitochondria. MAR03150 (EC 4.2.1.17), encoded by HADHA and EHHADH and ECHS1. PMID 8012501, 8188243, 13295248.
- (S)-hydroxyoctanoyl-CoA + NAD+ → 3-oxooctanoyl-CoA + H+ + NADH in the mitochondria. MAR03151 (EC 1.1.1.35, 1.1.1.211), encoded by HSD17B10 and HADHA and HADH. PMID 10231530, 10329704, 1550553, 1651711, 7150615, 8188243, 8687463, 9553139, 8687463.
- 3-oxooctanoyl-CoA + CoA → acetyl-CoA + hexanoyl-CoA in the mitochondria. MAR03153 (EC 2.3.1.16, 1.1.1.211), encoded by HADHA and HADHB and ACAA2. PMID 1121274, 1679347, 3194209, 6378901, 8241273, 1550553.
- FAD + hexanoyl-CoA → (2E)-hexenoyl-CoA + FADH2 in the mitochondria. MAR03156 (EC 1.3.8.5), encoded by ACADSB. PMID 13295225, 3597357. Closed in the default model.
- (2E)-hexenoyl-CoA + H2O → (S)-hydroxyhexanoyl-CoA in the mitochondria. MAR03157 (EC 4.2.1.17), encoded by HADHA and EHHADH and ECHS1. PMID 8012501, 8188243, 13295248.
- (S)-hydroxyhexanoyl-CoA + NAD+ → 3-oxohexanoyl-CoA + H+ + NADH in the mitochondria. MAR03158 (EC 1.1.1.35, 1.1.1.211), encoded by HSD17B10 and HADHA and HADH. PMID 10231530, 10329704, 1550553, 1651711, 7150615, 8188243, 8687463, 9553139, 8687463.
- 3-oxohexanoyl-CoA + CoA → acetyl-CoA + butyryl-CoA in the mitochondria. MAR03160 (EC 2.3.1.16, 1.1.1.211), encoded by HADHA and HADHB and ACAA2. PMID 10806397, 1121274, 1679347, 1735445, 1979337, 2048733, 3194209, 6378901, 8241273, 1550553.
- (9E)-tetradecenoyl-CoA + 6 CoA + 5 FAD + 6 H2O + 6 NAD+ → 7 acetyl-CoA + 5 FADH2 + 6 H+ + 6 NADH in the mitochondria. MAR03398 (EC 4.2.1.17, 1.1.1.35, 1.1.1.211, 1.3.8.7, 1.3.8.8, 1.3.8.9, 2.3.1.16), encoded by ACAA1 or HSD17B10 or ACADVL or HADHA or ACADL or ACADM or ECHS1 or HADHB or HADH or ACAA2 or ACAD9. Closed in the default model.
- (13Z)-octadecenoyl-CoA + 8 CoA + 7 FAD + 8 H2O + 8 NAD+ → 9 acetyl-CoA + 7 FADH2 + 8 H+ + 8 NADH in the mitochondria. MAR03406 (EC 4.2.1.17, 1.1.1.35, 1.1.1.211, 1.3.8.7, 1.3.8.8, 1.3.8.9, 2.3.1.16), encoded by ACAA1 or HSD17B10 or ACADVL or HADHA or ACADL or ACADM or ECHS1 or HADHB or HADH or ACAA2 or ACAD9. Closed in the default model.
- (9E)-octadecenoyl-CoA + 8 CoA + 7 FAD + 8 H2O + 8 NAD+ → 9 acetyl-CoA + 7 FADH2 + 8 H+ + 8 NADH in the mitochondria. MAR03407 (EC 4.2.1.17, 1.1.1.35, 1.1.1.211, 1.3.8.7, 1.3.8.8, 1.3.8.9, 2.3.1.16), encoded by ACAA1 or HSD17B10 or ACADVL or HADHA or ACADL or ACADM or ECHS1 or HADHB or HADH or ACAA2 or ACAD9. Closed in the default model.
- (7Z)-octadecenoyl-CoA + 8 CoA + 7 FAD + 8 H2O + 8 NAD+ → 9 acetyl-CoA + 7 FADH2 + 8 H+ + 8 NADH in the mitochondria. MAR03408 (EC 4.2.1.17, 1.1.1.35, 1.1.1.211, 1.3.8.7, 1.3.8.8, 1.3.8.9, 2.3.1.16), encoded by ACAA1 or HSD17B10 or ACADVL or HADHA or ACADL or ACADM or ECHS1 or HADHB or HADH or ACAA2 or ACAD9. Closed in the default model.
- (6Z,9Z)-octadecadienoyl-CoA + 8 CoA + 6 FAD + 8 H2O + 8 NAD+ → 9 acetyl-CoA + 6 FADH2 + 8 H+ + 8 NADH in the mitochondria. MAR03409 (EC 4.2.1.17, 1.1.1.35, 1.1.1.211, 1.3.8.7, 1.3.8.8, 1.3.8.9, 2.3.1.16), encoded by ACAA1 or HSD17B10 or ACADVL or HADHA or ACADL or ACADM or ECHS1 or HADHB or HADH or ACAA2 or ACAD9. Closed in the default model.
- 9-eicosenoyl-CoA + 9 CoA + 8 FAD + 9 H2O + 9 NAD+ → 10 acetyl-CoA + 8 FADH2 + 9 H+ + 9 NADH in the mitochondria. MAR03411 (EC 4.2.1.17, 1.1.1.35, 1.1.1.211, 1.3.8.7, 1.3.8.8, 1.3.8.9, 2.3.1.16), encoded by ACAA1 or HSD17B10 or ACADVL or HADHA or ACADL or ACADM or ECHS1 or HADHB or HADH or ACAA2 or ACAD9. Closed in the default model.
- (8Z,11Z)-eicosadienoyl-CoA + 9 CoA + 7 FAD + 9 H2O + 9 NAD+ → 10 acetyl-CoA + 7 FADH2 + 9 H+ + 9 NADH in the mitochondria. MAR03413 (EC 4.2.1.17, 1.1.1.35, 1.1.1.211, 1.3.8.7, 1.3.8.8, 1.3.8.9, 2.3.1.16), encoded by ACAA1 or HSD17B10 or ACADVL or HADHA or ACADL or ACADM or ECHS1 or HADHB or HADH or ACAA2 or ACAD9. Closed in the default model.
- (5Z,8Z,11Z)-eicosatrienoyl-CoA + 9 CoA + 6 FAD + 9 H2O + 9 NAD+ → 10 acetyl-CoA + 6 FADH2 + 9 H+ + 9 NADH in the mitochondria. MAR03414 (EC 4.2.1.17, 1.1.1.35, 1.1.1.211, 1.3.8.7, 1.3.8.8, 1.3.8.9, 2.3.1.16), encoded by ACAA1 or HSD17B10 or ACADVL or HADHA or ACADL or ACADM or ECHS1 or HADHB or HADH or ACAA2 or ACAD9. Closed in the default model.
- (11Z)-docosenoyl-CoA + 10 CoA + 9 FAD + 10 H2O + 10 NAD+ → 11 acetyl-CoA + 9 FADH2 + 10 H+ + 10 NADH in the mitochondria. MAR03416 (EC 4.2.1.17, 1.1.1.35, 1.1.1.211, 1.3.8.7, 1.3.8.8, 1.3.8.9, 2.3.1.16), encoded by ACAA1 or HSD17B10 or ACADVL or HADHA or ACADL or ACADM or ECHS1 or HADHB or HADH or ACAA2 or ACAD9. Closed in the default model.
- (7Z,10Z,13Z,16Z)-docosatetraenoyl-CoA + 10 CoA + 6 FAD + 10 H2O + 10 NAD+ → 11 acetyl-CoA + 6 FADH2 + 10 H+ + 10 NADH in the mitochondria. MAR03421 (EC 4.2.1.17, 1.1.1.35, 1.1.1.211, 1.3.8.7, 1.3.8.8, 1.3.8.9, 2.3.1.16), encoded by ACAA1 or HSD17B10 or ACADVL or HADHA or ACADL or ACADM or ECHS1 or HADHB or HADH or ACAA2 or ACAD9. Closed in the default model.
- (4Z,7Z,10Z,13Z,16Z)-docosapentaenoyl-CoA + 10 CoA + 5 FAD + 10 H2O + 10 NAD+ → 11 acetyl-CoA + 5 FADH2 + 10 H+ + 10 NADH in the mitochondria. MAR03422 (EC 4.2.1.17, 1.1.1.35, 1.1.1.211, 1.3.8.7, 1.3.8.8, 1.3.8.9, 2.3.1.16), encoded by ACAA1 or HSD17B10 or ACADVL or HADHA or ACADL or ACADM or ECHS1 or HADHB or HADH or ACAA2 or ACAD9. Closed in the default model.
- (11Z,14Z)-eicosadienoyl-CoA + 9 CoA + 7 FAD + 9 H2O + 9 NAD+ → 10 acetyl-CoA + 7 FADH2 + 9 H+ + 9 NADH in the mitochondria. MAR03423 (EC 4.2.1.17, 1.1.1.35, 1.1.1.211, 1.3.8.7, 1.3.8.8, 1.3.8.9, 2.3.1.16), encoded by ACAA1 or HSD17B10 or ACADVL or HADHA or ACADL or ACADM or ECHS1 or HADHB or HADH or ACAA2 or ACAD9. Closed in the default model.
- (13Z,16Z)-docosadienoyl-CoA + 10 CoA + 8 FAD + 10 H2O + 10 NAD+ → 11 acetyl-CoA + 8 FADH2 + 10 H+ + 10 NADH in the mitochondria. MAR03424 (EC 4.2.1.17, 1.1.1.35, 1.1.1.211, 1.3.8.7, 1.3.8.8, 1.3.8.9, 2.3.1.16), encoded by ACAA1 or HSD17B10 or ACADVL or HADHA or ACADL or ACADM or ECHS1 or HADHB or HADH or ACAA2 or ACAD9. Closed in the default model.
- 10,13,16-docosatrienoyl-CoA + 10 CoA + 7 FAD + 10 H2O + 10 NAD+ → 11 acetyl-CoA + 7 FADH2 + 10 H+ + 10 NADH in the mitochondria. MAR03425 (EC 4.2.1.17, 1.1.1.35, 1.1.1.211, 1.3.8.7, 1.3.8.8, 1.3.8.9, 2.3.1.16), encoded by ACAA1 or HSD17B10 or ACADVL or HADHA or ACADL or ACADM or ECHS1 or HADHB or HADH or ACAA2 or ACAD9. Closed in the default model.
- 8 CoA + 5 FAD + 8 H2O + linolenoyl-CoA + 8 NAD+ → 9 acetyl-CoA + 5 FADH2 + 8 H+ + 8 NADH in the mitochondria. MAR03426 (EC 4.2.1.17, 1.1.1.35, 1.1.1.211, 1.3.8.7, 1.3.8.8, 1.3.8.9, 2.3.1.16), encoded by ACAA1 or HSD17B10 or ACADVL or HADHA or ACADL or ACADM or ECHS1 or HADHB or HADH or ACAA2 or ACAD9. Closed in the default model.
- (6Z,9Z,12Z,15Z)-octadecatetraenoyl-CoA + 8 CoA + 4 FAD + 8 H2O + 8 NAD+ → 9 acetyl-CoA + 4 FADH2 + 8 H+ + 8 NADH in the mitochondria. MAR09719 (EC 4.2.1.17, 1.1.1.35, 1.1.1.211, 1.3.8.7, 1.3.8.8, 1.3.8.9, 2.3.1.16), encoded by ACAA1 or HSD17B10 or ACADVL or HADHA or ACADL or ACADM or ECHS1 or HADHB or HADH or ACAA2 or ACAD9. Closed in the default model.
- (8Z,11Z,14Z,17Z)-eicosatetraenoyl-CoA + 9 CoA + 5 FAD + 9 H2O + 9 NAD+ → 10 acetyl-CoA + 5 FADH2 + 9 H+ + 9 NADH in the mitochondria. MAR03427 (EC 4.2.1.17, 1.1.1.35, 1.1.1.211, 1.3.8.7, 1.3.8.8, 1.3.8.9, 2.3.1.16), encoded by ACAA1 or HSD17B10 or ACADVL or HADHA or ACADL or ACADM or ECHS1 or HADHB or HADH or ACAA2 or ACAD9. Closed in the default model.
- (5Z,8Z,11Z,14Z,17Z)-eicosapentaenoyl-CoA + 9 CoA + 4 FAD + 9 H2O + 9 NAD+ → 10 acetyl-CoA + 4 FADH2 + 9 H+ + 9 NADH in the mitochondria. MAR03428 (EC 4.2.1.17, 1.1.1.35, 1.1.1.211, 1.3.8.7, 1.3.8.8, 1.3.8.9, 2.3.1.16), encoded by ACAA1 or HSD17B10 or ACADVL or HADHA or ACADL or ACADM or ECHS1 or HADHB or HADH or ACAA2 or ACAD9. Closed in the default model.
- (7Z,10Z,13Z,16Z,19Z)-docosapentaenoyl-CoA + 10 CoA + 5 FAD + 10 H2O + 10 NAD+ → 11 acetyl-CoA + 5 FADH2 + 10 H+ + 10 NADH in the mitochondria. MAR03429 (EC 4.2.1.17, 1.1.1.35, 1.1.1.211, 1.3.8.7, 1.3.8.8, 1.3.8.9, 2.3.1.16), encoded by ACAA1 or HSD17B10 or ACADVL or HADHA or ACADL or ACADM or ECHS1 or HADHB or HADH or ACAA2 or ACAD9. Closed in the default model.
- (4Z,7Z,10Z,13Z,16Z,19Z)-docosahexaenoyl-CoA + 10 CoA + 4 FAD + 10 H2O + 10 NAD+ → 11 acetyl-CoA + 4 FADH2 + 10 H+ + 10 NADH in the mitochondria. MAR03430 (EC 4.2.1.17, 1.1.1.35, 1.1.1.211, 1.3.8.7, 1.3.8.8, 1.3.8.9, 2.3.1.16), encoded by ACAA1 or HSD17B10 or ACADVL or HADHA or ACADL or ACADM or ECHS1 or HADHB or HADH or ACAA2 or ACAD9. Closed in the default model.
- (11Z,14Z,17Z)-eicosatrienoyl-CoA + 9 CoA + 6 FAD + 9 H2O + 9 NAD+ → 10 acetyl-CoA + 6 FADH2 + 9 H+ + 9 NADH in the mitochondria. MAR03431 (EC 4.2.1.17, 1.1.1.35, 1.1.1.211, 1.3.8.7, 1.3.8.8, 1.3.8.9, 2.3.1.16), encoded by ACAA1 or HSD17B10 or ACADVL or HADHA or ACADL or ACADM or ECHS1 or HADHB or HADH or ACAA2 or ACAD9. Closed in the default model.
- 13,16,19-docosatrienoyl-CoA + 10 CoA + 7 FAD + 10 H2O + 10 NAD+ → 11 acetyl-CoA + 7 FADH2 + 10 H+ + 10 NADH in the mitochondria. MAR03432 (EC 4.2.1.17, 1.1.1.35, 1.1.1.211, 1.3.8.7, 1.3.8.8, 1.3.8.9, 2.3.1.16), encoded by ACAA1 or HSD17B10 or ACADVL or HADHA or ACADL or ACADM or ECHS1 or HADHB or HADH or ACAA2 or ACAD9. Closed in the default model.
- 10,13,16,19-docosatetraenoyl-CoA + 10 CoA + 6 FAD + 10 H2O + 10 NAD+ → 11 acetyl-CoA + 6 FADH2 + 10 H+ + 10 NADH in the mitochondria. MAR03433 (EC 4.2.1.17, 1.1.1.35, 1.1.1.211, 1.3.8.7, 1.3.8.8, 1.3.8.9, 2.3.1.16), encoded by ACAA1 or HSD17B10 or ACADVL or HADHA or ACADL or ACADM or ECHS1 or HADHB or HADH or ACAA2 or ACAD9. Closed in the default model.

Genes: ACADVL, ACADL, ACADM, ACAD9, HADHA, EHHADH, ECHS1, HSD17B10, HADH, HADHB, ACAA2, ACADSB, ACAA1